A KEGG organism pathway
Organism: Shigella flexneri 301 (serotype 2a) (Prokaryotes > Bacteria > Enterobacteria > Shigella)
Projected from a reference pathway through KEGG orthologs, so not all of it need apply to this organism.

## Reaction sequence 1
(1) Acetyl-CoA <=> Acetyl phosphate. Acetyl-CoA + Orthophosphate <=> CoA + Acetyl phosphate (R00230, EC 2.3.1.8). Catalysed by phosphate acetyltransferase: pta (SF2373).
(2) Acetyl phosphate <=> Acetate. ATP + Acetate <=> ADP + Acetyl phosphate (R00315, EC 2.7.2.1). Catalysed by acetate kinase: ackA (SF2372).

## Further reactions
- L-Cysteate => Taurine. L-Cysteate <=> Taurine + CO2 (R01682, EC 4.1.1.15). Catalysed by glutamate decarboxylase: gadB (SF1734), SF2498, gadA (SF3594).
- Taurine => 5-L-Glutamyl-taurine. (5-L-Glutamyl)-peptide + Taurine <=> Peptide + 5-L-Glutamyl-taurine (R01687, EC 2.3.2.2). Catalysed by gamma-glutamyltranspeptidase / glutathione hydrolase: ggt (SF3464).
- Taurine => Aminoacetaldehyde + Sulfite. Taurine + 2-Oxoglutarate + Oxygen <=> Sulfite + Aminoacetaldehyde + Succinate + CO2 (R05320, EC 1.14.11.17). Catalysed by taurine dioxygenase: tauD (SF0250).
- 3-Sulfino-L-alanine => Hypotaurine. 3-Sulfino-L-alanine <=> Hypotaurine + CO2 (R02466, EC 4.1.1.15). Catalysed by glutamate decarboxylase: gadB, SF2498, gadA.

The pathway described above: Taurine and hypotaurine metabolism - Shigella flexneri 301 (serotype 2a)
KEGG pathway sfl00430
Class: Metabolism > Metabolism of other amino acids

## Modules complete in this genome
- Phosphate acetyltransferase-acetate kinase pathway, acetyl-CoA => acetate (M00579)
